Ascorbate and aldarate metabolism in an organism or community that the file does not name
Subsystem of Recon2.2_FBC_trimmed_final (PhysiCelldFBA/dfba_sbml_models), a genome-scale metabolic model of an organism or community that the file does not name. It holds 5 reactions and 3 genes.
The model file names no subsystems; reactions are grouped by the subsystem or pathway that their identifiers have in BiGG, VMH, KEGG or MetaCyc, so a group may be only a fragment of its pathway.

reaction | equation | compartment | EC | gene rule | PMID
GLNLASEer: gluconolactonase, endoplasmic reticulum | L-gulonate + proton <=> L-gulono-1,4-lactone + water | endoplasmic reticulum | 3.1.1.17, 3.1.1.25 | - | -
GTHDH: Glutathione dehydrogenase (dehydroascorbate reductase) | dehydroascorbide(1-) + 2 glutathionate(1-) => L-ascorbate + glutathione disulfide(2-) | cytoplasm | 1.8.5.1 | HGNC_4330 or HGNC_16065 or HGNC_16065 | -
UROLACer: uronolactonase, endoplasmic reticulum | D-glucuronate + proton <=> D-glucurono-6,3-lactone + water | endoplasmic reticulum | 3.1.1.19 | - | -
DASCBR: dehydroascorbate reductase | dehydroascorbide(1-) + proton + NADPH(4-) => L-ascorbate + NADP(3-) | cytoplasm | - | HGNC_16065 or HGNC_4330 or HGNC_13312 | -
GLRASE: glucuronolactone reductase | L-gulono-1,4-lactone + NADP(3-) <=> D-glucurono-6,3-lactone + proton + NADPH(4-) | cytoplasm | 1.1.1.20 | - | -

Genes: HGNC_16065, HGNC_4330, HGNC_13312